Nitrogen metabolism - Anoxybacillus sp. B2M1
KEGG pathway anm00910
Organism: Anoxybacillus sp. B2M1 (Prokaryotes > Bacteria > Bacilli > Anoxybacillus)
Genes are placed on KEGG's reference pathway by orthology. The organism may not use every step.
Class: Metabolism > Energy metabolism

## Reactions
Nitrite => Ammonia. Ammonia + 2 H2O + 6 Oxidized ferredoxin <=> Nitrite + 6 Reduced ferredoxin + 6 H+ (R00790, EC 1.7.7.1). Catalysed by ferredoxin-nitrite reductase: GFC28_2129.
Ammonia => L-Glutamine. ATP + L-Glutamate + Ammonia <=> ADP + Orthophosphate + L-Glutamine (R00253, EC 6.3.1.2). Catalysed by glutamine synthetase: glnA (GFC28_1108), glnA (GFC28_658).
L-Glutamate <=> Ammonia. L-Glutamate + NAD+ + H2O <=> 2-Oxoglutarate + Ammonia + NADH + H+ (R00243, EC 1.4.1.2). Catalysed by glutamate dehydrogenase: gudB (GFC28_113).
L-Glutamate <=> Ammonia. L-Glutamate + NADP+ + H2O <=> 2-Oxoglutarate + Ammonia + NADPH + H+ (R00248, EC 1.4.1.13). Catalysed by glutamate synthase (NADPH) large chain: GFC28_2044, GFC28_998; glutamate synthase (NADPH) small chain: gltD (GFC28_997).
L-Glutamine => L-Glutamate. 2 L-Glutamate + NADP+ <=> L-Glutamine + 2-Oxoglutarate + NADPH + H+ (R00114, EC 1.4.1.13). Catalysed by glutamate synthase (NADPH) large chain: GFC28_2044, GFC28_998; glutamate synthase (NADPH) small chain: gltD.
CO2 => HCO3-. HCO3- + H+ <=> CO2 + H2O (R10092, EC 4.2.1.1). Catalysed by carbonic anhydrase: GFC28_3320, GFC28_424.
2-Nitropropane => Nitrite. Ethylnitronate + Oxygen + Reduced FMN <=> Acetaldehyde + Nitrite + FMN + H2O (R00025, EC 1.13.12.16). Catalysed by nitronate monooxygenase: GFC28_917.
Nitrile => Ammonia. Nitrile + 2 H2O <=> Carboxylate + Ammonia (R00540, EC 3.5.5.1). Catalysed by nitrilase: GFC28_1560.
